iJB785_no_zero_flux (pnnl-predictive-phenomics/syn_bmca): Tyrosine, Tryptophan, and Phenylalanine Metabolism
Organism: an organism or community that the file does not name
17 reactions and 17 genes.
The model file names no subsystems; reactions are grouped by the subsystem or pathway that their identifiers have in BiGG, VMH, KEGG or MetaCyc, so a group may be only a fragment of its pathway.

1. 3-deoxy-D-arabino-heptulosonate 7-phosphate synthetase (DDPA), EC 2.5.1.54
   D-Erythrose 4-phosphate + H2O + Phosphoenolpyruvate -> 2-Dehydro-3-deoxy-D-arabino-heptonate 7-phosphate + Phosphate  (cytosol)
   Genes: SYNPCC7942_RS12690

2. 3-dehydroquinate synthase (DHQS), EC 4.2.3.4
   2-Dehydro-3-deoxy-D-arabino-heptonate 7-phosphate -> 3-Dehydroquinate + Phosphate  (cytosol)
   Genes: SYNPCC7942_RS02670

3. 3-dehydroquinate dehydratase, irreversible (DHQTi), EC 4.2.1.10
   3-Dehydroquinate <-> 3-Dehydroshikimate + H2O  (cytosol)
   Genes: SYNPCC7942_RS04705

4. Shikimate dehydrogenase (SHK3Dr), EC 1.1.1.25, 1.1.1.282
   3-Dehydroshikimate + H+ + NADPH <-> NADP+ + Shikimate  (cytosol)
   Genes: SYNPCC7942_RS12540

5. Shikimate kinase (SHKK), EC 2.7.1.71
   ATP + Shikimate -> ADP + H+ + Shikimate 5-phosphate  (cytosol)
   Genes: SYNPCC7942_RS04605

6. 3-phosphoshikimate 1-carboxyvinyltransferase (PSCVT), EC 2.5.1.19
   Phosphoenolpyruvate + Shikimate 5-phosphate <-> 5-O-(1-Carboxyvinyl)-3-phosphoshikimate + Phosphate  (cytosol)
   Genes: SYNPCC7942_RS01180

7. Chorismate synthase (CHORS), EC 4.2.3.5
   5-O-(1-Carboxyvinyl)-3-phosphoshikimate -> Chorismate + Phosphate  (cytosol)
   Genes: SYNPCC7942_RS01075

8. Chorismate mutase (CHORM), EC 5.4.99.5
   Chorismate <-> Prephenate  (cytosol)
   Genes: SYNPCC7942_RS09720

9. Prephenate dehydratase (PPNDH), EC 4.2.1.91, 4.2.1.51
   H+ + Prephenate -> CO2 + H2O + Phenylpyruvate  (cytosol)
   Genes: SYNPCC7942_RS04540

10. Phenylalanine transaminase (PHETA1), EC 2.6.1.57, 2.6.1.5, 2.6.1.9, 2.6.1.1
   2-Oxoglutarate + L-Phenylalanine <-> L-Glutamate + Phenylpyruvate  (cytosol)
   Genes: SYNPCC7942_RS05290

11. Tyrosine transaminase (TYRTA), EC 2.6.1.57, 2.6.1.5, 2.6.1.9, 2.6.1.1
   2-Oxoglutarate + L-Tyrosine <-> 3-(4-Hydroxyphenyl)pyruvate + L-Glutamate  (cytosol)
   Genes: SYNPCC7942_RS12930

12. Prephenate dehydrogenase (PPND), EC 1.3.1.12
   NAD+ + Prephenate -> 3-(4-Hydroxyphenyl)pyruvate + CO2 + NADH  (cytosol)
   Genes: SYNPCC7942_RS03380

13. Anthranilate phosphoribosyltransferase (ANPRT), EC 2.4.2.18
   Anthranilate + 5-Phospho-alpha-D-ribose 1-diphosphate -> Diphosphate + N-(5-Phospho-D-ribosyl)anthranilate  (cytosol)
   Genes: SYNPCC7942_RS10765

14. Phosphoribosylanthranilate isomerase (irreversible) (PRAIi), EC 5.3.1.24
   N-(5-Phospho-D-ribosyl)anthranilate -> 1-(2-Carboxyphenylamino)-1-deoxy-D-ribulose 5-phosphate  (cytosol)
   Genes: SYNPCC7942_RS02080

15. Indole-3-glycerol-phosphate synthase (IGPS), EC 4.1.1.48
   1-(2-Carboxyphenylamino)-1-deoxy-D-ribulose 5-phosphate + H+ -> C'-(3-Indolyl)-glycerol 3-phosphate + CO2 + H2O  (cytosol)
   Genes: SYNPCC7942_RS06130

16. Tryptophan synthase (indoleglycerol phosphate) (TRPS3), EC 4.1.2.8, 4.2.1.20
   C'-(3-Indolyl)-glycerol 3-phosphate -> Glyceraldehyde 3-phosphate + Indole  (cytosol)
   Genes: SYNPCC7942_RS02095 and SYNPCC7942_RS10880

17. Tryptophan synthase (indole) (TRPS2), EC 4.2.1.122, 4.2.1.20
   Indole + L-Serine -> H2O + L-Tryptophan  (cytosol)
   Genes: SYNPCC7942_RS02095 and SYNPCC7942_RS10880